# Fatty acid metabolism - Chenopodium album (lamb's quarters)
KEGG pathway calb01212
Organism: Chenopodium album (lamb's quarters)
Projected from a reference pathway through KEGG orthologs, so not all of it need apply to this organism.
Only part of this genome's gene assignments is listed here.
Class: Pathway map

[Reactions]
- Acetyl-[acyl-carrier protein] + Malonyl-[acyl-carrier protein] => Acetoacetyl-[acp]. Acetyl-[acyl-carrier protein] + Malonyl-[acyl-carrier protein] <=> Acetoacetyl-[acp] + CO2 + Acyl-carrier protein (R04355, EC 2.3.1.179). Catalysed by 3-oxoacyl-[acyl-carrier-protein] synthase II: LOC145559407 (145559407), LOC145580014 (145580014), LOC145580224 (145580224), LOC145587397 (145587397), LOC145610304 (145610304), LOC145612549 (145612549), LOC145621608 (145621608), LOC145636128 (145636128).
- But-2-enoyl-[acyl-carrier protein] => Butyryl-[acp]. Butyryl-[acp] + NADP+ <=> But-2-enoyl-[acyl-carrier protein] + NADPH + H+ (R04430, EC 1.3.1.-). Catalysed by mitochondrial enoyl-[acyl-carrier protein] reductase / trans-2-enoyl-CoA reductase: LOC145617374 (145617374), LOC145624493 (145624493).
- Butyryl-[acp] + Malonyl-[acyl-carrier protein] => 3-Oxohexanoyl-[acp]. Butyryl-[acp] + Malonyl-[acyl-carrier protein] <=> 3-Oxohexanoyl-[acp] + CO2 + Acyl-carrier protein (R04952, EC 2.3.1.179). Catalysed by 3-oxoacyl-[acyl-carrier-protein] synthase II: LOC145559407, LOC145580014, LOC145580224, LOC145587397, LOC145610304, LOC145612549, LOC145621608, LOC145636128.
- trans-Hex-2-enoyl-[acp] => Hexanoyl-[acp]. Hexanoyl-[acp] + NADP+ <=> trans-Hex-2-enoyl-[acp] + NADPH + H+ (R04956, EC 1.3.1.-). Catalysed by mitochondrial enoyl-[acyl-carrier protein] reductase / trans-2-enoyl-CoA reductase: LOC145617374, LOC145624493.
- Hexanoyl-[acp] + Malonyl-[acyl-carrier protein] => 3-Oxooctanoyl-[acp]. Hexanoyl-[acp] + Malonyl-[acyl-carrier protein] <=> 3-Oxooctanoyl-[acp] + CO2 + Acyl-carrier protein (R04957, EC 2.3.1.179). Catalysed by 3-oxoacyl-[acyl-carrier-protein] synthase II: LOC145559407, LOC145580014, LOC145580224, LOC145587397, LOC145610304, LOC145612549, LOC145621608, LOC145636128.
- trans-Oct-2-enoyl-[acp] => Octanoyl-[acp]. Octanoyl-[acp] + NADP+ <=> trans-Oct-2-enoyl-[acp] + NADPH + H+ (R04959, EC 1.3.1.-). Catalysed by mitochondrial enoyl-[acyl-carrier protein] reductase / trans-2-enoyl-CoA reductase: LOC145617374, LOC145624493.
- Octanoyl-[acp] + Malonyl-[acyl-carrier protein] => 3-Oxodecanoyl-[acp]. Octanoyl-[acp] + Malonyl-[acyl-carrier protein] <=> 3-Oxodecanoyl-[acp] + CO2 + Acyl-carrier protein (R04960, EC 2.3.1.179). Catalysed by 3-oxoacyl-[acyl-carrier-protein] synthase II: LOC145559407, LOC145580014, LOC145580224, LOC145587397, LOC145610304, LOC145612549, LOC145621608, LOC145636128.
- trans-Dec-2-enoyl-[acp] => Decanoyl-[acp]. Decanoyl-[acp] + NADP+ <=> trans-Dec-2-enoyl-[acp] + NADPH + H+ (R04962, EC 1.3.1.-). Catalysed by mitochondrial enoyl-[acyl-carrier protein] reductase / trans-2-enoyl-CoA reductase: LOC145617374, LOC145624493.
- Decanoyl-[acp] + Malonyl-[acyl-carrier protein] => 3-Oxododecanoyl-[acp]. Decanoyl-[acp] + Malonyl-[acyl-carrier protein] <=> 3-Oxododecanoyl-[acp] + CO2 + Acyl-carrier protein (R04963, EC 2.3.1.179). Catalysed by 3-oxoacyl-[acyl-carrier-protein] synthase II: LOC145559407, LOC145580014, LOC145580224, LOC145587397, LOC145610304, LOC145612549, LOC145621608, LOC145636128.
- trans-Dodec-2-enoyl-[acp] => Dodecanoyl-[acyl-carrier protein]. Dodecanoyl-[acyl-carrier protein] + NADP+ <=> trans-Dodec-2-enoyl-[acp] + NADPH + H+ (R04725, EC 1.3.1.-). Catalysed by mitochondrial enoyl-[acyl-carrier protein] reductase / trans-2-enoyl-CoA reductase: LOC145617374, LOC145624493.
- Dodecanoyl-[acyl-carrier protein] + Malonyl-[acyl-carrier protein] => 3-Oxotetradecanoyl-[acp]. Dodecanoyl-[acyl-carrier protein] + Malonyl-[acyl-carrier protein] <=> 3-Oxotetradecanoyl-[acp] + CO2 + Acyl-carrier protein (R04726, EC 2.3.1.179). Catalysed by 3-oxoacyl-[acyl-carrier-protein] synthase II: LOC145559407, LOC145580014, LOC145580224, LOC145587397, LOC145610304, LOC145612549, LOC145621608, LOC145636128.
- trans-Tetradec-2-enoyl-[acp] => Tetradecanoyl-[acp]. Tetradecanoyl-[acp] + NADP+ <=> trans-Tetradec-2-enoyl-[acp] + NADPH + H+ (R04967, EC 1.3.1.-). Catalysed by mitochondrial enoyl-[acyl-carrier protein] reductase / trans-2-enoyl-CoA reductase: LOC145617374, LOC145624493.
- Tetradecanoyl-[acp] + Malonyl-[acyl-carrier protein] => 3-Oxohexadecanoyl-[acp]. Tetradecanoyl-[acp] + Malonyl-[acyl-carrier protein] <=> 3-Oxohexadecanoyl-[acp] + CO2 + Acyl-carrier protein (R04968, EC 2.3.1.179). Catalysed by 3-oxoacyl-[acyl-carrier-protein] synthase II: LOC145559407, LOC145580014, LOC145580224, LOC145587397, LOC145610304, LOC145612549, LOC145621608, LOC145636128.
- trans-Hexadec-2-enoyl-[acp] => Hexadecanoyl-[acp]. Hexadecanoyl-[acp] + NADP+ <=> trans-Hexadec-2-enoyl-[acp] + NADPH + H+ (R04970, EC 1.3.1.-). Catalysed by mitochondrial enoyl-[acyl-carrier protein] reductase / trans-2-enoyl-CoA reductase: LOC145617374, LOC145624493.
- Palmitoyl-CoA => trans-Hexadec-2-enoyl-CoA. Palmitoyl-CoA + FAD <=> trans-Hexadec-2-enoyl-CoA + FADH2 (R01279, EC 1.3.3.6). Catalysed by acyl-CoA oxidase: LOC145558536 (145558536), LOC145561981 (145561981), LOC145562955 (145562955), LOC145567634 (145567634), LOC145567826 (145567826), LOC145587740 (145587740), LOC145593055 (145593055), LOC145596665 (145596665), LOC145597969 (145597969), LOC145598076 (145598076), LOC145600979 (145600979), LOC145619512 (145619512).
- Tetradecanoyl-CoA => trans-Tetradec-2-enoyl-CoA. Tetradecanoyl-CoA + FAD <=> trans-Tetradec-2-enoyl-CoA + FADH2 (R03990, EC 1.3.3.6). Catalysed by acyl-CoA oxidase: LOC145558536, LOC145561981, LOC145562955, LOC145567634, LOC145567826, LOC145587740, LOC145593055, LOC145596665, LOC145597969, LOC145598076, LOC145600979, LOC145619512.
- Lauroyl-CoA => 2-trans-Dodecenoyl-CoA. Lauroyl-CoA + FAD <=> 2-trans-Dodecenoyl-CoA + FADH2 (R03857, EC 1.3.3.6). Catalysed by acyl-CoA oxidase: LOC145558536, LOC145561981, LOC145562955, LOC145567634, LOC145567826, LOC145587740, LOC145593055, LOC145596665, LOC145597969, LOC145598076, LOC145600979, LOC145619512.
- Decanoyl-CoA => trans-Dec-2-enoyl-CoA. Decanoyl-CoA + FAD <=> trans-Dec-2-enoyl-CoA + FADH2 (R04754, EC 1.3.3.6). Catalysed by acyl-CoA oxidase: LOC145558536, LOC145561981, LOC145562955, LOC145567634, LOC145567826, LOC145587740, LOC145593055, LOC145596665, LOC145597969, LOC145598076, LOC145600979, LOC145619512.
- Octanoyl-CoA => trans-Oct-2-enoyl-CoA. Octanoyl-CoA + FAD <=> trans-Oct-2-enoyl-CoA + FADH2 (R03777, EC 1.3.3.6). Catalysed by acyl-CoA oxidase: LOC145558536, LOC145561981, LOC145562955, LOC145567634, LOC145567826, LOC145587740, LOC145593055, LOC145596665, LOC145597969, LOC145598076, LOC145600979, LOC145619512.
- Hexanoyl-CoA => trans-Hex-2-enoyl-CoA. Hexanoyl-CoA + FAD <=> trans-Hex-2-enoyl-CoA + FADH2 (R04751, EC 1.3.3.6). Catalysed by acyl-CoA oxidase: LOC145558536, LOC145561981, LOC145562955, LOC145567634, LOC145567826, LOC145587740, LOC145593055, LOC145596665, LOC145597969, LOC145598076, LOC145600979, LOC145619512.
- Butanoyl-CoA <=> Crotonoyl-CoA. Butanoyl-CoA + FAD <=> FADH2 + Crotonoyl-CoA (R01175, EC 1.3.3.6). Catalysed by acyl-CoA oxidase: LOC145558536, LOC145561981, LOC145562955, LOC145567634, LOC145567826, LOC145587740, LOC145593055, LOC145596665, LOC145597969, LOC145598076, LOC145600979, LOC145619512.
- trans-Hex-2-enoyl-CoA => Hexanoyl-CoA. trans-Hex-2-enoyl-CoA + NADPH + H+ <=> Hexanoyl-CoA + NADP+ (R06985, EC 1.3.1.38). Catalysed by mitochondrial enoyl-[acyl-carrier protein] reductase / trans-2-enoyl-CoA reductase: LOC145617374, LOC145624493.
- trans-Oct-2-enoyl-CoA => Octanoyl-CoA. Octanoyl-CoA + NADP+ <=> trans-Oct-2-enoyl-CoA + NADPH + H+ (R03776, EC 1.3.1.38). Catalysed by mitochondrial enoyl-[acyl-carrier protein] reductase / trans-2-enoyl-CoA reductase: LOC145617374, LOC145624493.
- trans-Dec-2-enoyl-CoA => Decanoyl-CoA. Decanoyl-CoA + NADP+ <=> trans-Dec-2-enoyl-CoA + NADPH + H+ (R04753, EC 1.3.1.38). Catalysed by mitochondrial enoyl-[acyl-carrier protein] reductase / trans-2-enoyl-CoA reductase: LOC145617374, LOC145624493.
- 2-trans-Dodecenoyl-CoA => Lauroyl-CoA. Lauroyl-CoA + NADP+ <=> 2-trans-Dodecenoyl-CoA + NADPH + H+ (R03856, EC 1.3.1.38). Catalysed by mitochondrial enoyl-[acyl-carrier protein] reductase / trans-2-enoyl-CoA reductase: LOC145617374, LOC145624493.
- trans-Tetradec-2-enoyl-CoA => Tetradecanoyl-CoA. Tetradecanoyl-CoA + NADP+ <=> trans-Tetradec-2-enoyl-CoA + NADPH + H+ (R03989, EC 1.3.1.38). Catalysed by mitochondrial enoyl-[acyl-carrier protein] reductase / trans-2-enoyl-CoA reductase: LOC145617374, LOC145624493.
- trans-Hexadec-2-enoyl-CoA => Palmitoyl-CoA. Palmitoyl-CoA + NADP+ <=> trans-Hexadec-2-enoyl-CoA + NADPH + H+ (R01278, EC 1.3.1.38). Catalysed by mitochondrial enoyl-[acyl-carrier protein] reductase / trans-2-enoyl-CoA reductase: LOC145617374, LOC145624493.
- (6Z,9Z,12Z,15Z,18Z,21Z)-Tetracosahexaenoyl-CoA => (2E,6Z,9Z,12Z,15Z,18Z,21Z)-Tetracosaheptaenoyl-CoA. (6Z,9Z,12Z,15Z,18Z,21Z)-Tetracosahexaenoyl-CoA + Oxygen <=> (2E,6Z,9Z,12Z,15Z,18Z,21Z)-Tetracosaheptaenoyl-CoA + Hydrogen peroxide (R07934, EC 1.3.3.6). Catalysed by acyl-CoA oxidase: LOC145558536, LOC145561981, LOC145562955, LOC145567634, LOC145567826, LOC145587740, LOC145593055, LOC145596665, LOC145597969, LOC145598076, LOC145600979, LOC145619512.
- (6Z,9Z,12Z,15Z,18Z)-Tetracosapentaenoyl-CoA => (2E,6Z,9Z,12Z,15Z,18Z)-Tetracosahexaenoyl-CoA. (6Z,9Z,12Z,15Z,18Z)-Tetracosapentaenoyl-CoA + Oxygen <=> (2E,6Z,9Z,12Z,15Z,18Z)-Tetracosahexaenoyl-CoA + Hydrogen peroxide (R07950, EC 1.3.3.6). Catalysed by acyl-CoA oxidase: LOC145558536, LOC145561981, LOC145562955, LOC145567634, LOC145567826, LOC145587740, LOC145593055, LOC145596665, LOC145597969, LOC145598076, LOC145600979, LOC145619512.
- Acetyl-CoA => Malonyl-CoA. ATP + Acetyl-CoA + HCO3- <=> ADP + Orthophosphate + Malonyl-CoA (R00742, EC 6.4.1.2). Catalysed by acetyl-CoA carboxylase, biotin carboxylase subunit: LOC145579122 (145579122), LOC145610004 (145610004), LOC145635986 (145635986).
- Acetyl-CoA + Malonyl-[acyl-carrier protein] => Acetoacetyl-[acp]. Acetyl-CoA + Malonyl-[acyl-carrier protein] <=> Acetoacetyl-[acp] + CoA + CO2 (R10707, EC 2.3.1.180). Catalysed by 3-oxoacyl-[acyl-carrier-protein] synthase III: LOC145568112 (145568112), LOC145569501 (145569501), LOC145581568 (145581568), LOC145597884 (145597884), LOC145598040 (145598040), LOC145605148 (145605148).
- Hexadecanoic acid => Palmitoyl-CoA. ATP + Hexadecanoic acid + CoA <=> AMP + Palmitoyl-CoA + Diphosphate (R01280, EC 6.2.1.3). Catalysed by long-chain-fatty-acid---CoA ligase: LOC145558320 (145558320), LOC145558807 (145558807), LOC145567777 (145567777), LOC145568110 (145568110), LOC145574522 (145574522), LOC145583369 (145583369), LOC145585784 (145585784), LOC145586570 (145586570), LOC145589423 (145589423), LOC145589818 (145589818), LOC145591804 (145591804), LOC145592418 (145592418), LOC145596502 (145596502), LOC145598208 (145598208), LOC145603428 (145603428), LOC145606619 (145606619), LOC145613360 (145613360), LOC145614451 (145614451), LOC145619163 (145619163), LOC145620442 (145620442), LOC145628825 (145628825), LOC145631213 (145631213), LOC145639326 (145639326), LOC145639653 (145639653).
- Hexadecanoyl-[acp] => Hexadecanoic acid. Hexadecanoyl-[acp] + H2O <=> Acyl-carrier protein + Hexadecanoic acid (R01706, EC 3.1.2.14). Catalysed by fatty acyl-ACP thioesterase B: LOC145568632 (145568632), LOC145571448 (145571448), LOC145575048 (145575048), LOC145579845 (145579845), LOC145599299 (145599299), LOC145610232 (145610232), LOC145618202 (145618202), LOC145619144 (145619144), LOC145635605 (145635605).
- Hexadecanoyl-[acp] => 3-Oxostearoyl-[acp]. Hexadecanoyl-[acp] + Malonyl-[acyl-carrier protein] <=> 3-Oxostearoyl-[acp] + Acyl-carrier protein + CO2 (R07762, EC 2.3.1.179). Catalysed by 3-oxoacyl-[acyl-carrier-protein] synthase II: LOC145559407, LOC145580014, LOC145580224, LOC145587397, LOC145610304, LOC145612549, LOC145621608, LOC145636128.
- Palmitoyl-CoA => Hexadecanoic acid. Palmitoyl-CoA + H2O <=> CoA + Hexadecanoic acid (R01274, EC 3.1.2.22). Catalysed by palmitoyl-protein thioesterase: LOC145567835 (145567835), LOC145593122 (145593122), LOC145596474 (145596474).
- (2E)-Octadecenoyl-CoA => Stearoyl-CoA. (2E)-Octadecenoyl-CoA + NADPH + H+ <=> Stearoyl-CoA + NADP+ (R07761, EC 1.3.1.93). Catalysed by very-long-chain enoyl-CoA reductase: LOC145591229 (145591229), LOC145593824 (145593824), LOC145642336 (145642336).

[Modules complete in this genome]
- beta-Oxidation, acyl-CoA synthesis (M00086)
